Phenylalanine Metabolism (SMP0425566)

Organism: Dialister invisus DSM 15470
Category: Metabolite Pathway / Metabolic
Propagated by homology from SMP0000938

Description:
The pathways of the metabolism of phenylalaline begins with the conversion of chorismate to prephenate through a P-protein (chorismate mutase:pheA). Prephenate then interacts with a hydrogen ion through the same previous enzyme resulting in a release of carbon dioxide, water and a phenolpyruvic acid. Three enzymes those enconde by tyrB, aspC and ilvE are involved in catalyzing the third step of these pathways, all three can contribute to the synthesis of phenylalanine: only tyrB and aspC contribute to biosynthesis of tyrosine. Phenolpyruvic acid can also be obtained from a reversivle reaction with ammonia, a reduced acceptor and a D-amino acid dehydrogenase, resulting in a water, an acceptor and a D-phenylalanine, which can be then transported into the periplasmic space by aromatic amino acid exporter. L-phenylalanine also interacts in two reversible reactions, one involved with oxygen through a catalase peroxidase resulting in a carbon dioxide and 2-phenylacetamide. The other reaction involved an interaction with oxygen through a phenylalanine aminotransferase resulting in a oxoglutaric acid and phenylpyruvic acid. L-phenylalanine can be imported into the cytoplasm through an aromatic amino acid:H+ symporter AroP. The compound can also be imported into the periplasmic space through a transporter: L-amino acid efflux transporter.